Cysteine Metabolism in an organism or community that the file does not name
Subsystem of SRR9219868.asm1 (Gibbons-Lab/2021_microbiome_course_data), a genome-scale metabolic model of an organism or community that the file does not name. It holds 20 reactions and 40 genes.
The model file names no subsystems; reactions are grouped by the subsystem or pathway that their identifiers have in BiGG, VMH, KEGG or MetaCyc, so a group may be only a fragment of its pathway.

1. 3-sulfino-alanine transaminase (irreversible), EC 2.6.1.1
   3-Sulfino-L-alanine + 2-Oxoglutarate + H+ ⇌ 3-Sulfinopyruvate + L-Glutamate  (cytosol)
   Genes: k141_153_20 or k141_4_28 or k141_71_19
   MetaNetX MNXR94980

2. Alanyl aminopeptidase (cys-gly), EC 3.4.11.1, 3.4.11.2, 3.4.11.23, 3.4.13.-, 3.4.13.18
   Cys Gly + H2O → L-Cysteine + Glycine  (cytosol)
   Genes: k141_153_24 or k141_260_24 or k141_268_10 or k141_280_2 or k141_280_9 or k141_91_9 or (k141_25_33 and k141_91_9)
   Rhea 28783, 28784; KEGG R00899; MetaNetX MNXR95828

3. Cysteine Desulfhydrase, EC 4.4.1.1, 4.4.1.28, 4.4.1.8
   L-Cysteine + H2O → Hydrogen sulfide + Ammonium + Pyruvate  (cytosol)
   Genes: k141_127_20 or k141_197_2 or k141_227_75 or k141_274_60 or k141_6_43 or k141_86_220 or k141_89_14
   Rhea 24931, 24932; KEGG R00782; MetaNetX MNXR96994

4. Cysteine synthase, EC 2.5.1.47, 2.5.1.65
   O-Acetyl-L-serine + Hydrogen sulfide → Acetate + L-Cysteine + H+  (cytosol)
   Genes: k141_231_11 or k141_231_17
   Rhea 14829, 14830; KEGG R00897; MetaNetX MNXR97007

5. Cysteine desulfurase
   L-Cysteine ⇌ L-Alanine + Sulfur  (cytosol)
   Genes: k141_280_9
   MetaNetX MNXR138195

6. Cysteine transaminase, EC 2.6.1.1, 2.6.1.3
   2-Oxoglutarate + L-Cysteine → L-Glutamate + Mercaptopyruvate  (cytosol)
   Genes: k141_105_103 or k141_153_20 or k141_171_27 or k141_4_28 or k141_71_19
   Rhea 17441, 17442; KEGG R00895, R00896; MetaNetX MNXR96990

7. 3-mercaptopyruvate sulfurtransferase, EC 2.8.1.2
   Hydrogen cyanide + Mercaptopyruvate → H+ + Pyruvate + Thiocyanate  (cytosol)
   Genes: k141_138_68 or k141_86_66
   Rhea 21740, 21741; KEGG R03106; MetaNetX MNXR138585

8. Cysteine synthase, EC 2.5.1.47, 2.5.1.65
   O-Acetyl-L-serine + Hydrogen sulfide → Acetate + L-Cysteine + H+  (cytosol)
   Genes: k141_231_11
   Rhea 14829, 14830; KEGG R00897; MetaNetX MNXR97007

9. ASPA2
   3-Sulfino-L-alanine + 2-Oxoglutarate + H+ → 3-Sulfinopyruvate + L-Glutamate  (cytosol)
   Genes: k141_171_27

10. D-cysteine desulfhydrase, EC 4.4.1.15
   D-Cysteine + H2O → Hydrogen sulfide + Ammonium + Pyruvate  (cytosol)
   Genes: k141_86_220
   Rhea 11268, 11269; KEGG R01874; MetaNetX MNXR96992

11. Sulfate adenyltransferase, EC 2.7.7.4
   ATP + GTP + H2O + Sulfate → Adenosine 5'-phosphosulfate + GDP + Phosphate + Diphosphate  (cytosol)
   Genes: k141_60_97 and k141_60_98
   MetaNetX MNXR104241

12. Adenylyl-sulfate kinase, EC 2.7.1.25
   Adenosine 5'-phosphosulfate + ATP → ADP + H+ + 3'-Phosphoadenylyl sulfate  (cytosol)
   Genes: k141_60_96 or k141_60_97 or (k141_60_97 and k141_60_98)
   Rhea 24152, 24153; KEGG R00509; MetaNetX MNXR95159

13. Phosphoadenylyl-sulfate reductase (thioredoxin), EC 1.8.4.8
   3'-Phosphoadenylyl sulfate + Reduced thioredoxin → 2 H+ + Adenosine 3',5'-bisphosphate + Sulfite + Oxidized thioredoxin  (cytosol)
   Genes: k141_110_16 or k141_171_25 or k141_246_16 or k141_280_63 or k141_60_109 or (k141_110_16 and k141_60_109) or (k141_280_63 and k141_60_109)
   KEGG R02021; MetaNetX MNXR102376

14. 3',5'-bisphosphate nucleotidase, EC 3.1.3.7, 3.1.3.97
   H2O + Adenosine 3',5'-bisphosphate → AMP + Phosphate  (cytosol)
   Genes: k141_19_18 or k141_60_90
   Rhea 10040, 10041; KEGG R00188; MetaNetX MNXR96321

15. Sulfite reductase (NADPH2), EC 1.8.1.2
   5 H+ + 3 Nicotinamide adenine dinucleotide phosphate - reduced + Sulfite → 3 H2O + Hydrogen sulfide + 3 Nicotinamide adenine dinucleotide phosphate  (cytosol)
   Genes: k141_60_110 or k141_60_111 or (k141_60_110 and k141_60_111)
   Rhea 13801, 13802; KEGG R00858; MetaNetX MNXR104650

16. Phosphoadenylyl-sulfate reductase (glutaredoxin), EC 1.8.4.8
   Glutaredoxin (reduced) + 3'-Phosphoadenylyl sulfate → Glutaredoxin (oxidized) + 2 H+ + Adenosine 3',5'-bisphosphate + Sulfite  (cytosol)
   Genes: k141_139_28 or k141_227_41 or k141_273_53 or k141_60_109 or (k141_139_28 and k141_60_109) or (k141_213_82 and k141_60_109) or (k141_227_41 and k141_60_109) or (k141_273_53 and k141_60_109)
   MetaNetX MNXR102377

17. Serine O-acetyltransferase, EC 2.3.1.30
   Acetyl-CoA + L-Serine ⇌ O-Acetyl-L-serine + Coenzyme A  (cytosol)
   Genes: k141_273_56
   Rhea 24560, 24561; KEGG R00586; MetaNetX MNXR104275

18. Cysteine synthase  Thiosulfate, EC 2.5.1.47, 2.5.1.49, 4.2.99.8
   O-Acetyl-L-serine + Reduced thioredoxin + Thiosulfate → Acetate + L-Cysteine + H+ + Sulfite + Oxidized thioredoxin  (cytosol)
   Genes: k141_231_11 or k141_231_17
   KEGG R04859; MetaNetX MNXR95636

19. O-acetyl-L-serine sulfhydrylase, EC 2.5.1.47
   O-Acetyl-L-serine + Thiosulfate → Acetate + S-Sulfo-L-cysteine  (cytosol)
   Genes: k141_231_11 or k141_231_17 or k141_6_43
   Rhea 30891, 30892; KEGG R03132; MetaNetX MNXR95415

20. S-sulfo-L-cysteine sulfite lyase
   2 Reduced glutathione + S-Sulfo-L-cysteine → L-Cysteine + Oxidized glutathione + H+ + Sulfite  (cytosol)
   MetaNetX MNXR104299

Genes: k141_153_20, k141_4_28, k141_71_19, k141_60_96, k141_60_97, k141_60_98, k141_231_11, k141_231_17, k141_153_24, k141_260_24, k141_268_10, k141_280_2, k141_280_9, k141_91_9, k141_25_33, k141_171_27, k141_19_18, k141_60_90, k141_86_220, k141_127_20, k141_197_2, k141_227_75, k141_274_60, k141_6_43, k141_89_14, k141_105_103, k141_138_68, k141_86_66, k141_110_16, k141_171_25, k141_246_16, k141_280_63, k141_60_109, k141_139_28, k141_227_41, k141_273_53, k141_213_82, k141_273_56, k141_60_110, k141_60_111